Reactions with no subsystem in an organism or community that the file does not name
Subsystem of iCBI665 (debolina27/UCYN-A-symbiosis-metabolic-modeling), a genome-scale metabolic model of an organism or community that the file does not name. It holds 141 reactions and 76 genes.

reaction | equation | compartment | EC | gene rule | PMID
rxn06485: tRNA-guanine:queuine tRNA-ribosyltransferase | tRNA guanine + Base Q ⇌ Guanine + H+ + tRNA queuine | cytosol | 2.4.2.29 | UCYN_05780 | -
rxn09240: Sulfate adenyltransferase | H2O + GTP + ATP + Sulfate → Phosphate + PPi + GDP + APS | cytosol | - | UCYN_08060 and UCYN_01910 | -
rxn02495: beta-D-Galactosyl-1,4-beta-D-glucosylceramide | H2O + GA2 → N-Acetyl-D-chondrosamine + LacCer | cytosol | 3.2.1.52 | UCYN_02070 | -
rxn09562: guanylate kinase (GMP:dATP) | dATP + GMP → GDP + dADP | cytosol | - | UCYN_07300 | -
rxn00559: D-Mannose-6-phosphate ketol-isomerase | D-mannose-6-phosphate ⇌ D-fructose-6-phosphate | cytosol | 5.3.1.8 | UCYN_05090 and UCYN_02530 | -
rxn00558: D-Glucose-6-phosphate ketol-isomerase | D-glucose-6-phosphate ⇌ D-fructose-6-phosphate | cytosol | 5.3.1.9 | UCYN_03710 and UCYN_03710 | -
rxnAAredhep: Octadecanyl-ACP reductase | Stearoyl-[acyl-carrier protein] + H+ + NADH ⇌ NAD + Octadecanal + ACP | cytosol | - | UCYN_05800 | -
rxnAlDcahep: Octadecanal Decarbonylase | 2 NADPH + Octadecanal + O2 + 2 H+ ⇌ H2O + 2 NADP + Heptadecane + Formate | cytosol | - | UCYN_05810 | -
rxnAlDca: Hexadecenal Decarbonylase | cis-11-Hexdecenal_c + 2 NADPH + O2 + 2 H+ ⇌ Pentadecane + H2O + 2 NADP + Formate | cytosol | - | UCYN_05810 | -
rxnAAred: Hexadecenoyl-ACP reductase | Hexadecenoyl-ACP + H+ + NADH ⇌ cis-11-Hexdecenal_c + NAD + ACP | cytosol | - | UCYN_05800 | -
UGSAT: UDP-2,3-bis(3-hydroxytetradecanoyl)glucosamine  acyl transferase | ACP + H+ + UDP-2,3-bis(3-hydroxytetradecanoyl)glucosamine ⇌ UDP-3-O-(beta-hydroxymyristoyl)-D-glucosamine + HMA | cytosol | - | UCYN_04090 | -
rxn08890: murein D,D-carboxypeptidase (murein5px4p) (periplasm) | two disacharide linked murein units, pentapeptide crosslinked tetrapeptide (A2pm->D-ala) (middle of chain) + H2O ⇌ D-Alanine + two disacharide linked murein units, tetrapeptide corsslinked tetrapeptide (A2pm->D-ala) (middle of chain) | cytosol | 3.4.16.4 | UCYN_01990 and UCYN_01180 | -
rxn08929: murein L,D-carboxypeptidase (murein4p3p) (periplasm) | two linked disacharide tetrapeptide and tripeptide murein units (uncrosslinked, middle of chain) + H2O ⇌ D-Alanine + two linked disacharide tripeptide murein units (uncrosslinked, middle of chain) | cytosol | 3.4.17.13 | UCYN_10040 | -
rxn04092: D-alanine:oxygen oxidoreductase (deaminating) | D-Alanine + H2O + O2 → H2O2 + Pyruvate + NH3 | cytosol | 1.4.3.19, 1.4.3.3 | UCYN_06790 and UCYN_06800 | -
rxn05938: pyruvate ferredoxin oxidoreductase | Oxidized ferredoxin_c + Pyruvate + CoA → Acetyl-CoA + CO2 + Reduced ferredoxin_c + H+ | cytosol | 1.2.7.1 | UCYN_08420 and UCYN_07790 | -
rxn05937: ferredoxin-NADP reductase | NADP + H+ + 2 Reduced ferredoxin_c ⇌ 2 Oxidized ferredoxin_c + NADPH | cytosol | 1.18.1.2 | - | -
UPHYDR: Uptake Hydrogenase | 2 Oxidized ferredoxin_c + H2 → 2 H+ + 2 Reduced ferredoxin_c | cytosol | - | UCYN_00710 and UCYN_00690 | -
rxn05902: ferredoxin-sulfite reductase | Sulfite + 6 Reduced ferredoxin_c + 7 H+ → 6 Oxidized ferredoxin_c + 3 H2O + H2S | cytosol | 1.8.7.1 | UCYN_09870 | -
rxn13682: Oxygen Independent coproporphyrinogen-III oxidase | 4 Oxidized ferredoxin_c + 2 NADPH + 2 S-Adenosyl-L-methionine + CoproporphyrinogenIII → 2 L-Methionine + 2 NADP + 2 H+ + ProtoporphyrinogenIX + 2 5'-Deoxyadenosine + 2 CO2 + 4 Reduced ferredoxin_c | cytosol | - | UCYN_11790 | -
rxn09179: protoporphyrinogen oxidase (aerobic) | 1.5 O2 + ProtoporphyrinogenIX → 3 H2O + Protoporphyrin | cytosol | 1.3.3.4 | UCYN_10660 | -
rxn08894: murein D,D-carboxypeptidase (murein5p3p) (periplasm) | D-Alanine + two linked disacharide tetrapeptide and tripeptide murein units (uncrosslinked, middle of chain) → H2O + two linked disacharide pentapeptide and tripeptide murein units (uncrosslinked, middle of chain) | cytosol | 3.4.16.4 | UCYN_01990 and UCYN_01180 | -
rxn08928: murein L,D-carboxypeptidase (murein5p5p) (periplasm) | two linked disacharide pentapeptide and tripeptide murein units (uncrosslinked, middle of chain) + Ala-Ala → two linked disacharide pentapeptide murein units (uncrosslinked, middle of chain) + H2O | cytosol | 3.4.17.13 | UCYN_10040 | -
rxn08892: murein D,D-carboxypeptidase (murein5p5p) (periplasm) | two linked disacharide pentapeptide murein units (uncrosslinked, middle of chain) + H2O → D-Alanine + two linked disacharide pentapeptide and tetrapeptide murein units (uncrosslinked, middle of chain) | cytosol | 3.4.16.4 | UCYN_01990 and UCYN_01180 | -
rxn08891: murein D,D-carboxypeptidase (murein5px4px4p) (periplasm) | three disacharide linked murein units (pentapeptide crosslinked tetrapeptide (A2pm->D-ala) tetrapeptide corsslinked tetrapeptide (A2pm->D-ala)) (middle of chain) + H2O ⇌ D-Alanine + three disacharide linked murein units (tetrapeptide crosslinked tetrapeptide (A2pm->D-ala) & tetrapeptide corsslinked tetrapeptide (A2pm->D-ala)) (middle of chain) | cytosol | 3.4.16.4 | UCYN_01990 and UCYN_01180 | -
rxn08893: murein D,D-carboxypeptidase (murein5p4p) (periplasm) | H2O + two linked disacharide pentapeptide and tetrapeptide murein units (uncrosslinked, middle of chain) → D-Alanine + two linked disacharide tetrapeptide murein units (uncrosslinked, middle of chain) | cytosol | 3.4.16.4 | UCYN_01990 and UCYN_01180 | -
rxn08927: murein L,D-carboxypeptidase (murein4p4p) (periplasm) | two linked disacharide tetrapeptide murein units (uncrosslinked, middle of chain) + H2O → D-Alanine + two linked disacharide tetrapeptide and tripeptide murein units (uncrosslinked, middle of chain) | cytosol | 3.4.17.13 | UCYN_10040 | -
rxn11599 | H2O + Penicillin G → Benzylpenicilloic acid + H+ | cytosol | 3.5.2.6 | UCYN_12350 and UCYN_04730 | -
rxn08549: glycerol-3-phosphate acyltransferase (C16:0) | Glycerol-3-phosphate + hexadecanoyl-acp → ACP + 1-hexadecanoyl-sn-glycerol 3-phosphate | cytosol | 2.3.1.15 | UCYN_03550 | -
rxn08086: 1-hexadecanoyl-sn-glycerol 3-phosphate O-acyltransferase (n-C16:0) | hexadecanoyl-acp + 1-hexadecanoyl-sn-glycerol 3-phosphate → ACP + 1,2-dihexadecanoyl-sn-glycerol 3-phosphate | cytosol | 2.3.1.51 | UCYN_09400 | -
rxn08309: CDP-diacylglycerol synthetase (n-C16:0) | 1,2-dihexadecanoyl-sn-glycerol 3-phosphate + CTP → PPi + CDP-1,2-dihexadecanoylglycerol | cytosol | 2.7.7.41 | UCYN_01910 | -
rxn09111: Phosphatidylglycerol synthase (n-C16:0) | Glycerol-3-phosphate + CDP-1,2-dihexadecanoylglycerol → CMP + Phosphatidylglycerophosphate dihexadecanoyl | cytosol | 2.7.8.5 | UCYN_02790 | -
rxn09104: phosphatidylglycerol phosphate phosphatase (n-C16:0) | H2O + Phosphatidylglycerophosphate dihexadecanoyl → Phosphate + H+ + Phosphatidylglycerol dihexadecanoyl | cytosol | 3.1.3.27 | UCYN_03970 | -
rxn09065: Phosphatidate phosphatase (n-C16:0) | 1,2-dihexadecanoyl-sn-glycerol 3-phosphate + H2O → Phosphate + H+ + 1,2-Diacyl-sn-glycerol dihexadecanoyl | cytosol | 3.1.3.4 | UCYN_04040 | -
GaT_160: Galactosyltransferase (n-C16:0) | UDP-galactose + 1,2-Diacyl-sn-glycerol dihexadecanoyl → H+ + UDP + 1,2-Diacyl-3-beta-D-galactosyl-sn-glycerol (n-C16)_c | cytosol | - | UCYN_04040 and UCYN_04050 and UCYN_05060 and UCYN_05260 and UCYN_05990 and  UCYN_08180 and  UCYN_11640 and UCYN_00950 and UCYN_01590 and  UCYN_02810 and UCYN_03630 and UCYN_03810 | -
DGaS_160: Digalactosyldiacylglycerol synthase (n-C16:0) | UDP-galactose + 1,2-Diacyl-3-beta-D-galactosyl-sn-glycerol (n-C16)_c → Digalactosyl-diacylglycerol(n-C16)_c + UDP | cytosol | - | UCYN_04040 and UCYN_04050 and UCYN_05060 and UCYN_05260 and UCYN_05990 and  UCYN_08180 and  UCYN_11640 and UCYN_00950 and UCYN_01590 and  UCYN_02810 and UCYN_03630 and UCYN_03810 | -
SQVT_160: Sulfoquinovosyltransferase (n-C16:0) | H2O + 1,2-Diacyl-sn-glycerol dihexadecanoyl + UDP-6-sulfoquinovose → UDP + Sulfoquinovosyldiacylglycerol (n-C16:0)_c + H+ | cytosol | - | UCYN_05060 | -
rxn08297: diacylglycerol kinase (n-C16:0) | ATP + 1,2-Diacyl-sn-glycerol dihexadecanoyl → ADP + 1,2-dihexadecanoyl-sn-glycerol 3-phosphate | cytosol | 2.7.1.107 | UCYN_06510 | -
rxn08547: glycerol-3-phosphate acyltransferase (C14:0) | Myristoyl-ACP + Glycerol-3-phosphate → 1-tetradecanoyl-sn-glycerol 3-phosphate + ACP | cytosol | 2.3.1.15 | UCYN_03550 | -
rxn08084: 1-tetradecanoyl-sn-glycerol 3-phosphate O-acyltransferase (n-C14:0) | 1-tetradecanoyl-sn-glycerol 3-phosphate + Myristoyl-ACP → 1,2-ditetradecanoyl-sn-glycerol 3-phosphate + ACP | cytosol | 2.3.1.51 | UCYN_09400 | -
rxn08307: CDP-diacylglycerol synthetase (n-C14:0) | 1,2-ditetradecanoyl-sn-glycerol 3-phosphate + CTP ⇌ PPi + CDP-1,2-ditetradecanoylglycerol | cytosol | 2.7.7.41 | UCYN_01910 | -
rxn09109: Phosphatidylglycerol synthase (n-C14:0) | Glycerol-3-phosphate + CDP-1,2-ditetradecanoylglycerol ⇌ CMP + Phosphatidylglycerophosphate ditetradecanoyl | cytosol | 2.7.8.5 | UCYN_02790 | -
rxn09102: phosphatidylglycerol phosphate phosphatase (n-C14:0) | H2O + Phosphatidylglycerophosphate ditetradecanoyl → Phosphate + H+ + Phosphatidylglycerol ditetradecanoyl | cytosol | 3.1.3.27 | UCYN_03970 | -
rxn09063: Phosphatidate phosphatase (n-C14:0) | 1,2-ditetradecanoyl-sn-glycerol 3-phosphate + H2O → Phosphate + 1,2-Diacyl-sn-glycerol ditetradecanoyl + H+ | cytosol | 3.1.3.4 | UCYN_04040 | -
SQVT_140: Sulfoquinovosyltransferase (n-C14:0) | H2O + UDP-6-sulfoquinovose + 1,2-Diacyl-sn-glycerol ditetradecanoyl → UDP + Sulfoquinovosyldiacylglycerol (n-C14:0)_c + H+ | cytosol | - | UCYN_05060 | -
GaT_140: Galactosyltransferase (n-C14:0) | UDP-galactose + 1,2-Diacyl-sn-glycerol ditetradecanoyl → 1,2-Diacyl-3-beta-D-galactosyl-sn-glycerol (n-C14)_c + H+ + UDP | cytosol | - | UCYN_04040 and UCYN_04050 and UCYN_05060 and UCYN_05260 and UCYN_05990 and  UCYN_08180 and  UCYN_11640 and UCYN_00950 and UCYN_01590 and  UCYN_02810 and UCYN_03630 and UCYN_03810 | -
DGaS_140: Digalactosyldiacylglycerol synthase (n-C14:0) | 1,2-Diacyl-3-beta-D-galactosyl-sn-glycerol (n-C14)_c + UDP-galactose → UDP + Digalactosyl-diacylglycerol(n-C14)_c | cytosol | - | UCYN_04040 and UCYN_04050 and UCYN_05060 and UCYN_05260 and UCYN_05990 and  UCYN_08180 and  UCYN_11640 and UCYN_00950 and UCYN_01590 and  UCYN_02810 and UCYN_03630 and UCYN_03810 | -
rxn08295: diacylglycerol kinase (n-C14:0) | ATP + 1,2-Diacyl-sn-glycerol ditetradecanoyl → 1,2-ditetradecanoyl-sn-glycerol 3-phosphate + ADP | cytosol | 2.7.1.107 | UCYN_06510 | -
rxn10212: myristoyl-1-acylglycerol-3-phosphate O-acyltransferase | 1-tetradecanoyl-sn-glycerol 3-phosphate + Myristoyl-CoA → CoA + 1,2-ditetradecanoyl-sn-glycerol 3-phosphate | cytosol | 2.3.1.51 | UCYN_09400 | -
rxn12825: Heme A synthase | hemeO + H2O → 4 H+ + hemeA | cytosol | - | UCYN_05310 | -
rxn10203: myristoyl-glycerol-3-phosphate O-acyltransferase | Myristoyl-CoA + Glycerol-3-phosphate → 1-tetradecanoyl-sn-glycerol 3-phosphate + CoA | cytosol | 2.3.1.15 | UCYN_01130 and UCYN_03550 | -
rxn00104: polyphosphate kinase | PPi + ATP → Triphosphate + ADP | cytosol | 2.7.4.1 | UCYN_03540 | -
rxn00106: Triphosphate phosphohydrolase | Triphosphate + H2O → PPi + Phosphate | cytosol | 3.6.1.1, 3.6.1.25 | UCYN_03910 | -
rxn11550: S-Adenosyl-L-methionine:tRNA (guanine-N7-)-methyltransferase | tRNA guanine + S-Adenosyl-L-methionine ⇌ tRNA containing N7-methylguanine + S-Adenosyl-homocysteine | cytosol | 2.1.1.33 | UCYN_09430 | -
rxn09888: cytosine 5-methyltransferase | S-Adenosyl-L-methionine + Cytosine ⇌ 5-Methylcytosine + S-Adenosyl-homocysteine + H+ | cytosol | 2.1.1.37 | UCYN_02710 | -
rxn11548: S-Adenosyl-L-methionine:tRNA (guanine-N1-)-methyltransferase | tRNA guanine + S-Adenosyl-L-methionine ⇌ H+ + tRNA containing N1-methylguanine + S-Adenosyl-homocysteine | cytosol | - | UCYN_10060 | -
rxn04049: precorrin-5 C1-methyltransferase | H2O + Cobalt-precorrin 5 + S-Adenosyl-L-methionine ⇌ S-Adenosyl-homocysteine + Acetaldehyde + Cobalt-precorrin 6 + 2 H+ | cytosol | 2.1.1.- | UCYN_12710 and UCYN_01530 and UCYN_05430 and UCYN_00120 | -
rxn04051: precorrin-6Y C5,15-methyltransferase (decarboxylating) | 2 S-Adenosyl-L-methionine + Cobalt-precorrin 6B ⇌ 2 S-Adenosyl-homocysteine + CO2 + Cobalt-precorrin 8 + H+ | cytosol | 2.1.1.132 | UCYN_07680 | -
rxn08926: murein L,D-carboxypeptidase (murein5px4p) (periplasm) | two disacharide linked murein units, pentapeptide crosslinked tetrapeptide (A2pm->D-ala) (middle of chain) + H2O ⇌ two disacharide linked murein units, tripeptide crosslinked tetrapeptide (A2pm->D-ala) (middle of chain) + Ala-Ala | cytosol | 3.4.17.13 | UCYN_10040 | -
rxn08930: murein L,D-carboxypeptidase (murein5px3p) (periplasm) | two disacharide linked murein units, pentapeptide corsslinked tripeptide (A2pm->A2pm) (middle of chain) + H2O ⇌ two disacharide linked murein units, tripeptide crosslinked tripeptide (A2pm->A2pm) (middle of chain) + Ala-Ala | cytosol | 3.4.17.13 | UCYN_10040 | -
rxn08857: Lysyl-tRNA synthetase | tRNA(Lys) + L-Lysine + ATP → PPi + AMP + L-Lysyl-tRNA | cytosol | 6.1.1.6 | UCYN_11390 | -
rxn04093: sarcosine:oxygen oxidoreductase (deaminating) | H2O + O2 + Sarcosine → H2O2 + Methanamine + Glyoxalate | cytosol | 1.4.3.19 | UCYN_06790 and UCYN_06800 | -
BCAROHX3: beta-carotene hydroxylase | NADPH + O2 + beta-Cryptoxanthin + H+ → H2O + NADP + 3-Hydroxyechinenone | cytosol | - | UCYN_03310 | -
rxn11944: Methyltransferase | S-Adenosyl-L-methionine + Tetrahydropteroyltri-L-glutamate → S-Adenosyl-homocysteine + H+ + 5-Methyltetrahydropteroyltri-L-glutamate | cytosol | 2.1.1.- | UCYN_12710 and UCYN_01530 and UCYN_05430 and UCYN_00120 | -
rxn09310: thiazole phosphate synthesis | L-Cysteine + 1-deoxy-D-xylulose5-phosphate + ATP + L-Tyrosine → 4-Methyl-5--2-phosphoethyl-thiazole + PPi + AMP + H2O + CO2 + 4-Hydroxy-benzylalcohol + L-Alanine + H+ | cytosol | - | UCYN_06800 | -
rxn11544: Hydrogenobyrinate a,c diamide synthase | 2 L-Glutamine + Hydrogenobyrinate + H2O + 2 ATP → 2 L-Glutamate + PPi + 2 ADP + Hydrogenobyrinate diamide + H+ | cytosol | - | UCYN_12680 | -
rxn01210: 10-Formyltetrahydrofolate:L-glutamate ligase (ADP-forming) | ATP + 10-Formyltetrahydrofolate + L-Glutamate → Phosphate + 10-Formyl-THF-L-glutamate + ADP + H+ | cytosol | 6.3.2.12, 6.3.2.17 | UCYN_02410 | -
rxn06520: Glu-tRNA(Gln):L-glutamine amido-ligase(ADP-forming) | L-Glutamine + Glu-tRNA(Gln) + ATP → Gln-tRNA(Gln) + L-Glutamate + ADP + Phosphate + H+ | cytosol | 6.3.5.7 | UCYN_04100 and UCYN_00390 and UCYN_06630 | -
DESAT181_ACP: Octadecanoyl-ACP desaturase (n-C18:0ACP -> n-C18:1ACP) | NADPH + O2 + Stearoyl-[acyl-carrier protein] + H+ → 2 H2O + Octadecenoyl-ACP + NADP | cytosol | - | UCYN_05530 | -
rxn08089: 1-octadec-7-enoyl-sn-glycerol 3-phosphate O-acyltransferase (n-C18:1) | Octadecenoyl-ACP + 1-octadec-11-enoyl-sn-glycerol 3-phosphate → ACP + 1,2-dioctadec-11-enoyl-sn-glycerol 3-phosphate | cytosol | 2.3.1.51 | UCYN_09400 | -
rxn08312: CDP-diacylglycerol synthetase (n-C18:1) | CTP + 1,2-dioctadec-11-enoyl-sn-glycerol 3-phosphate → PPi + CDP-1,2-dioctadec-11-enoylglycerol | cytosol | 2.7.7.41 | UCYN_01910 | -
rxn09114: Phosphatidylglycerol synthase (n-C18:1) | Glycerol-3-phosphate + CDP-1,2-dioctadec-11-enoylglycerol → Phosphatidylglycerophosphate dioctadec-11-enoyl + CMP | cytosol | 2.7.8.5 | UCYN_02790 | -
rxn09107: phosphatidylglycerol phosphate phosphatase (n-C18:1) | Phosphatidylglycerophosphate dioctadec-11-enoyl + H2O → Phosphate + H+ + Phosphatidylglycerol dioctadec-11-enoyl | cytosol | 3.1.3.27 | UCYN_03970 | -
rxn09068: Phosphatidate phosphatase (n-C18:1) | H2O + 1,2-dioctadec-11-enoyl-sn-glycerol 3-phosphate → Phosphate + H+ + 1,2-Diacyl-sn-glycerol dioctadec-11-enoyl | cytosol | 3.1.3.4 | UCYN_04040 | -
GaT_181: Galactosyltransferase (n-C18:1) | UDP-galactose + 1,2-Diacyl-sn-glycerol dioctadec-11-enoyl → 1,2-Diacyl-3-beta-D-galactosyl-sn-glycerol (n-C18:1)_c + H+ + UDP | cytosol | - | UCYN_04040 and UCYN_04050 and UCYN_05060 and UCYN_05260 and UCYN_05990 and  UCYN_08180 and  UCYN_11640 and UCYN_00950 and UCYN_01590 and  UCYN_02810 and UCYN_03630 and UCYN_03810 | -
DGaS_181: Digalactosyldiacylglycerol synthase (n-C18:1) | UDP-galactose + 1,2-Diacyl-3-beta-D-galactosyl-sn-glycerol (n-C18:1)_c → Digalactosyl-diacylglycerol(n-C18:1)_c + UDP | cytosol | - | UCYN_04040 and UCYN_04050 and UCYN_05060 and UCYN_05260 and UCYN_05990 and  UCYN_08180 and  UCYN_11640 and UCYN_00950 and UCYN_01590 and  UCYN_02810 and UCYN_03630 and UCYN_03810 | -
SQVT_181: Sulfoquinovosyltransferase (n-C18:1) | 1,2-Diacyl-sn-glycerol dioctadec-11-enoyl + H2O + UDP-6-sulfoquinovose → Sulfoquinovosyldiacylglycerol (n-C18:1)_c + UDP + H+ | cytosol | - | UCYN_05060 | -
rxn08300: diacylglycerol kinase (n-C18:1) | ATP + 1,2-Diacyl-sn-glycerol dioctadec-11-enoyl → 1,2-dioctadec-11-enoyl-sn-glycerol 3-phosphate + ADP | cytosol | 2.7.1.107 | UCYN_06510 | -
rxn08552: glycerol-3-phosphate acyltransferase (C18:1) | Octadecenoyl-ACP + Glycerol-3-phosphate → ACP + 1-octadec-11-enoyl-sn-glycerol 3-phosphate | cytosol | 2.3.1.15 | UCYN_03550 | -
DESAT182_ACP: Octadecenoyl-ACP desaturase (n-C18:1ACP -> n-C18:2ACP) | NADPH + Octadecenoyl-ACP + O2 + H+ → Octadecynoyl-ACP + 2 H2O + NADP | cytosol | - | UCYN_05530 | -
DESAT183_ACP: Octadecynoyl-ACP desaturase (n-C18:2ACP -> n-C18:3ACP) | Octadecynoyl-ACP + NADPH + O2 + H+ → alpha-Linolenoyl-ACP + 2 H2O + NADP | cytosol | - | UCYN_05530 | -
G3P_AT183: glycerol-3-phosphate acyltransferase (C18:3) | alpha-Linolenoyl-ACP + Glycerol-3-phosphate → ACP + 1-octadec-9-12-15-trienoyl-sn-glycerol 3-phosphate_c | cytosol | - | UCYN_03550 | -
AG3P_OAT183: Linolenoyl-G3P O-acyltransferase (n-C18:3) | 1-octadec-9-12-15-trienoyl-sn-glycerol 3-phosphate_c + alpha-Linolenoyl-ACP → 1,2-dioctadec-9-12-15-trienoyl-sn-glycerol 3-phosphate_c + ACP | cytosol | - | UCYN_09400 | -
CDGS_183: CDP-diacylglycerol synthetase (n-C18:3) | CTP + 1,2-dioctadec-9-12-15-trienoyl-sn-glycerol 3-phosphate_c → PPi + CDP-1,2-dioctadec-9-12-15-trienoylglycerol_c | cytosol | - | UCYN_01910 | -
PGPS_183: Phosphatidylglycerol synthase (n-C16:0) | Glycerol-3-phosphate + CDP-1,2-dioctadec-9-12-15-trienoylglycerol_c → Phosphatidylglycerophosphate (dioctadec-9-12-15-trienoyl, n-C18:3)_c + CMP | cytosol | - | UCYN_02790 | -
PGP_Phos183: phosphatidylglycerol phosphate phosphatase (n-C18:3) | Phosphatidylglycerophosphate (dioctadec-9-12-15-trienoyl, n-C18:3)_c + H2O → Phosphate + Phosphatidylglycerol (dioctadec-9-12-15-trienoyl, n-C18:3)_c + H+ | cytosol | - | UCYN_03970 | -
P_Phos183: Phosphatidate phosphatase (n-C18:3) | H2O + 1,2-dioctadec-9-12-15-trienoyl-sn-glycerol 3-phosphate_c → Phosphate + H+ + 1,2-Diacyl-sn-glycerol (dioctadec-9-12-15-trienoyl, n-C18:3)_c | cytosol | - | UCYN_04040 | -
GaT_183: Galactosyltransferase (n-C18:3) | UDP-galactose + 1,2-Diacyl-sn-glycerol (dioctadec-9-12-15-trienoyl, n-C18:3)_c → H+ + UDP + 1,2-Diacyl-3-beta-D-galactosyl-sn-glycerol (n-C18:3)_c | cytosol | - | UCYN_04040 and UCYN_04050 and UCYN_05060 and UCYN_05260 and UCYN_05990 and  UCYN_08180 and  UCYN_11640 and UCYN_00950 and UCYN_01590 and  UCYN_02810 and UCYN_03630 and UCYN_03810 | -
DGaS_183: Digalactosyldiacylglycerol synthase (n-C18:3) | UDP-galactose + 1,2-Diacyl-3-beta-D-galactosyl-sn-glycerol (n-C18:3)_c → UDP + Digalactosyl-diacylglycerol(n-C18:3)_c | cytosol | - | UCYN_04040 and UCYN_04050 and UCYN_05060 and UCYN_05260 and UCYN_05990 and  UCYN_08180 and  UCYN_11640 and UCYN_00950 and UCYN_01590 and  UCYN_02810 and UCYN_03630 and UCYN_03810 | -
SQVT_183: Sulfoquinovosyltransferase (n-C18:3) | H2O + 1,2-Diacyl-sn-glycerol (dioctadec-9-12-15-trienoyl, n-C18:3)_c + UDP-6-sulfoquinovose → UDP + H+ + Sulfoquinovosyldiacylglycerol (n-C18:3)_c | cytosol | - | UCYN_05060 | -
DAGK183: diacylglycerol kinase (n-C18:3) | 1,2-Diacyl-sn-glycerol (dioctadec-9-12-15-trienoyl, n-C18:3)_c + ATP → ADP + 1,2-dioctadec-9-12-15-trienoyl-sn-glycerol 3-phosphate_c | cytosol | - | UCYN_06510 | -
G3P_AT182: glycerol-3-phosphate acyltransferase (C18:2) | Octadecynoyl-ACP + Glycerol-3-phosphate → 1-octadec-9-12-dienoyl-sn-glycerol 3-phosphate_c + ACP | cytosol | - | UCYN_03550 | -
AG3P_OAT182: Linoleoyl-G3P O-acyltransferase (n-C18:2) | 1-octadec-9-12-dienoyl-sn-glycerol 3-phosphate_c + Octadecynoyl-ACP → ACP + 1,2-dioctadec-9-12-dienoyl-sn-glycerol 3-phosphate_c | cytosol | - | UCYN_09400 | -
CDGS_182: CDP-diacylglycerol synthetase (n-C18:2) | 1,2-dioctadec-9-12-dienoyl-sn-glycerol 3-phosphate_c + CTP → PPi + CDP-1,2-dioctadec-9-12-dienoylglycerol_c | cytosol | - | UCYN_01910 | -
PGPS_182: Phosphatidylglycerol synthase (n-C16:0) | Glycerol-3-phosphate + CDP-1,2-dioctadec-9-12-dienoylglycerol_c → Phosphatidylglycerophosphate (dioctadec-9-12-dienoyl, n-C18:2)_c + CMP | cytosol | - | UCYN_02790 | -
PGP_Phos182: phosphatidylglycerol phosphate phosphatase (n-C18:2) | Phosphatidylglycerophosphate (dioctadec-9-12-dienoyl, n-C18:2)_c + H2O → Phosphate + H+ + Phosphatidylglycerol (dioctadec-9-12-dienoyl, n-C18:2)_c | cytosol | - | UCYN_03970 | -
P_Phos182: Phosphatidate phosphatase (n-C18:2) | 1,2-dioctadec-9-12-dienoyl-sn-glycerol 3-phosphate_c + H2O → Phosphate + 1,2-Diacyl-sn-glycerol (dioctadec-9-12-dienoyl, n-C18:2)_c + H+ | cytosol | - | UCYN_04040 | -
GaT_182: Galactosyltransferase (n-C18:2) | UDP-galactose + 1,2-Diacyl-sn-glycerol (dioctadec-9-12-dienoyl, n-C18:2)_c → H+ + UDP + 1,2-Diacyl-3-beta-D-galactosyl-sn-glycerol (n-C18:2)_c | cytosol | - | UCYN_04040 and UCYN_04050 and UCYN_05060 and UCYN_05260 and UCYN_05990 and  UCYN_08180 and  UCYN_11640 and UCYN_00950 and UCYN_01590 and  UCYN_02810 and UCYN_03630 and UCYN_03810 | -
DGaS_182: Digalactosyldiacylglycerol synthase (n-C18:2) | UDP-galactose + 1,2-Diacyl-3-beta-D-galactosyl-sn-glycerol (n-C18:2)_c → UDP + Digalactosyl-diacylglycerol(n-C18:2)_c | cytosol | - | UCYN_04040 and UCYN_04050 and UCYN_05060 and UCYN_05260 and UCYN_05990 and  UCYN_08180 and  UCYN_11640 and UCYN_00950 and UCYN_01590 and  UCYN_02810 and UCYN_03630 and UCYN_03810 | -
SQVT_182: Sulfoquinovosyltransferase (n-C18:2) | H2O + 1,2-Diacyl-sn-glycerol (dioctadec-9-12-dienoyl, n-C18:2)_c + UDP-6-sulfoquinovose → UDP + Sulfoquinovosyldiacylglycerol (n-C18:2)_c + H+ | cytosol | - | UCYN_05060 | -
DAGK182: diacylglycerol kinase (n-C18:2) | 1,2-Diacyl-sn-glycerol (dioctadec-9-12-dienoyl, n-C18:2)_c + ATP → 1,2-dioctadec-9-12-dienoyl-sn-glycerol 3-phosphate_c + ADP | cytosol | - | UCYN_06510 | -
rxn02898: O-Succinylbenzoyl-CoA 1,4-dihydroxy-2-naphthoate-lyase | Succinylbenzoyl-CoA → CoA + 1-4-Dihydroxy-2-naphthoate | cytosol | 4.1.3.36 | UCYN_05740 | -
rxn10482: cob(II)yrinic acid a,c-diamide reductase | 2 Cob(II)yrinate diamide + NADH → 2 Cob(I)yrinate diamide + H+ + NAD | cytosol | - | UCYN_07070 | -
rxn09450: fatty-acid--CoA ligase (hexadecenoate), peroxisomal | CoA + ATP + H+ + hexadecenoate → PPi + AMP + Hexadecenoyl-CoA | cytosol | - | UCYN_01980 | -
rxn09451: fatty-acid--CoA ligase (tetradecenoate), peroxisomal | CoA + ATP + H+ + tetradecenoate → PPi + AMP + Tetradecenoyl-CoA | cytosol | - | UCYN_01980 | -
rxn09448: fatty-acid--CoA ligase (octadecenoate) | octadecenoate + CoA + ATP + H+ → PPi + AMP + Octadecenoyl-CoA | cytosol | - | UCYN_01980 | -
rxn09447: fatty-acid--CoA ligase (octadecynoate) | H+ + CoA + ATP + octadecynoate → PPi + AMP + Octadecynoyl-CoA | cytosol | 6.2.1.3 | UCYN_01980 | -
rxn09446: fatty-acid--CoA ligase (n-C24:0), peroxisomal | CoA + ATP + tetracosanoate + H+ → PPi + AMP + Lignoceroyl-CoA | cytosol | - | UCYN_01980 | -
rxn09445: fatty-acid--CoA ligase (n-C26:0), peroxisomal | hexacosanoate + CoA + ATP + H+ → Hexacosanoyl-CoA + PPi + AMP | cytosol | - | UCYN_01980 | -
rxn06298: tRNA-uridine uracilmutase | tRNA uridine → tRNA pseudouridine | cytosol | 5.4.99.12 | UCYN_10520 | -
SDPSYN: all-trans-nonaprenyl-diphosphate synthase [geranyl-diphosphate specific] | 7 Isopentenyldiphosphate + Geranyldiphosphate → 7 PPi + Solanesyl diphosphate | cytosol | - | UCYN_02260 | -
rxn06108: NADH:ubiquinone oxidoreductase | H+ + Q + NADH → QH2 + NAD | cytosol | 1.6.5.3, 1.6.5.8, 1.6.5.9 | UCYN_01490 | -
rxn02339: L-erythro-4-Hydroxyglutamate:2-oxoglutarate aminotransferase | 2-Oxoglutarate + 4-Hydroxy-L-glutamate → L-Glutamate + 4-Hydroxy-2-oxoglutarate | cytosol | 2.6.1.23 | UCYN_01480 | -
rxn02922: Trihexosylceramide N-acetylhexosaminohydrolase | H2O + Globoside → Trihexosylceramide + N-Acetyl-D-chondrosamine | cytosol | 3.2.1.52 | UCYN_02070 | -
rxn08551_mod: glycerol-3-phosphate acyltransferase (C18:0) | Stearoyl-[acyl-carrier protein] + Glycerol-3-phosphate → 1-octadecanoyl-sn-glycerol 3-phosphate + ACP | cytosol | 2.3.1.15 | UCYN_03550 | -
rxn08088_mod: 1-octadecanoyl-sn-glycerol 3-phosphate O-acyltransferase (n-C18:0) | Stearoyl-[acyl-carrier protein] + 1-octadecanoyl-sn-glycerol 3-phosphate → ACP + 1,2-dioctadecanoyl-sn-glycerol 3-phosphate | cytosol | 2.3.1.51 | UCYN_09400 | -
rxn08311: CDP-diacylglycerol synthetase (n-C18:0) | CTP + 1,2-dioctadecanoyl-sn-glycerol 3-phosphate → PPi + CDP-1,2-dioctadecanoylglycerol | cytosol | 2.7.7.41 | UCYN_01910 | -
rxn09113: Phosphatidylglycerol synthase (n-C18:0) | Glycerol-3-phosphate + CDP-1,2-dioctadecanoylglycerol → CMP + Phosphatidylglycerophosphate dioctadecanoyl | cytosol | 2.7.8.5 | UCYN_02790 | -
rxn09106: phosphatidylglycerol phosphate phosphatase (n-C18:0) | Phosphatidylglycerophosphate dioctadecanoyl + H2O → Phosphate + H+ + Phosphatidylglycerol dioctadecanoyl | cytosol | 3.1.3.27 | UCYN_03970 | -
rxn09067: Phosphatidate phosphatase (n-C18:0) | H2O + 1,2-dioctadecanoyl-sn-glycerol 3-phosphate → Phosphate + H+ + 1,2-Diacyl-sn-glycerol dioctadecanoyl | cytosol | 3.1.3.4 | UCYN_04040 | -
GaT_180: Galactosyltransferase (n-C18:0) | UDP-galactose + 1,2-Diacyl-sn-glycerol dioctadecanoyl → 1,2-Diacyl-3-beta-D-galactosyl-sn-glycerol (n-C18:0)_c + H+ + UDP | cytosol | - | UCYN_04040 and UCYN_04050 and UCYN_05060 and UCYN_05260 and UCYN_05990 and  UCYN_08180 and  UCYN_11640 and UCYN_00950 and UCYN_01590 and  UCYN_02810 and UCYN_03630 and UCYN_03810 | -
DGaS_180: Digalactosyldiacylglycerol synthase (n-C18:0) | UDP-galactose + 1,2-Diacyl-3-beta-D-galactosyl-sn-glycerol (n-C18:0)_c → Digalactosyl-diacylglycerol(n-C18:0)_c + UDP | cytosol | - | UCYN_04040 and UCYN_04050 and UCYN_05060 and UCYN_05260 and UCYN_05990 and  UCYN_08180 and  UCYN_11640 and UCYN_00950 and UCYN_01590 and  UCYN_02810 and UCYN_03630 and UCYN_03810 | -
SQVT_180: Sulfoquinovosyltransferase (n-C18:0) | H2O + 1,2-Diacyl-sn-glycerol dioctadecanoyl + UDP-6-sulfoquinovose → UDP + Sulfoquinovosyldiacylglycerol (n-C18:0)_c + H+ | cytosol | - | UCYN_05060 | -
rxn08299: diacylglycerol kinase (n-C18:0) | 1,2-Diacyl-sn-glycerol dioctadecanoyl + ATP → ADP + 1,2-dioctadecanoyl-sn-glycerol 3-phosphate | cytosol | 2.7.1.107 | UCYN_06510 | -
rxn13643: glycogen synthase (ADPGlc) | 5 ADPglucose → Amylose + 5 ADP + 5 H+ | cytosol | - | UCYN_08480 | -
rxn09399: 1,4-alpha-glucan branching enzyme | Amylose → Glycogen | cytosol | 2.4.1.18 | UCYN_00450 | -
rxn04094: N-ethylglycine:oxygen oxidoreductase (deaminating) | N-Ethylglycine + H2O + O2 → Ethylamine + H2O2 + Glyoxalate | cytosol | 1.4.3.19 | UCYN_06790 and UCYN_06800 | -
DESAT161_ACP: Hexadecanoyl-ACP desaturase (n-C16:0ACP -> n-C16:1ACP) | hexadecanoyl-acp + NADPH + O2 + H+ → 2 H2O + Hexadecenoyl-ACP + NADP | cytosol | - | UCYN_05530 | -
rxn08087: 1-hexadec-7-enoyl-sn-glycerol 3-phosphate O-acyltransferase (n-C16:1) | 1-hexadec-9-enoyl-sn-glycerol 3-phosphate + Hexadecenoyl-ACP → ACP + 1,2-dihexadec-9-enoyl-sn-glycerol 3-phosphate | cytosol | 2.3.1.51 | UCYN_09400 | -
rxn08310: CDP-diacylglycerol synthetase (n-C16:1) | 1,2-dihexadec-9-enoyl-sn-glycerol 3-phosphate + CTP → PPi + CDP-1,2-dihexadec-9-enoylglycerol | cytosol | 2.7.7.41 | UCYN_01910 | -
rxn09112: Phosphatidylglycerol synthase (n-C16:1) | Glycerol-3-phosphate + CDP-1,2-dihexadec-9-enoylglycerol → Phosphatidylglycerophosphate dihexadec-9-enoyl + CMP | cytosol | 2.7.8.5 | UCYN_02790 | -
rxn09105: phosphatidylglycerol phosphate phosphatase (n-C16:1) | Phosphatidylglycerophosphate dihexadec-9-enoyl + H2O → Phosphate + Phosphatidylglycerol dihexadec-9-enoyl + H+ | cytosol | 3.1.3.27 | UCYN_03970 | -
rxn09066: Phosphatidate phosphatase (n-C16:1) | 1,2-dihexadec-9-enoyl-sn-glycerol 3-phosphate + H2O → Phosphate + H+ + 1,2-Diacyl-sn-glycerol dihexadec-9-enoyl | cytosol | 3.1.3.4 | UCYN_04040 | -
GaT_161: Galactosyltransferase (n-C16:1) | 1,2-Diacyl-sn-glycerol dihexadec-9-enoyl + UDP-galactose → H+ + 1,2-Diacyl-3-beta-D-galactosyl-sn-glycerol (n-C16:1)_c + UDP | cytosol | - | UCYN_04040 and UCYN_04050 and UCYN_05060 and UCYN_05260 and UCYN_05990 and  UCYN_08180 and  UCYN_11640 and UCYN_00950 and UCYN_01590 and  UCYN_02810 and UCYN_03630 and UCYN_03810 | -
DGaS_161: Digalactosyldiacylglycerol synthase (n-C16:1) | UDP-galactose + 1,2-Diacyl-3-beta-D-galactosyl-sn-glycerol (n-C16:1)_c → Digalactosyl-diacylglycerol(n-C16:1)_c + UDP | cytosol | - | UCYN_04040 and UCYN_04050 and UCYN_05060 and UCYN_05260 and UCYN_05990 and  UCYN_08180 and  UCYN_11640 and UCYN_00950 and UCYN_01590 and  UCYN_02810 and UCYN_03630 and UCYN_03810 | -
SQVT_161: Sulfoquinovosyltransferase (n-C16:1) | H2O + 1,2-Diacyl-sn-glycerol dihexadec-9-enoyl + UDP-6-sulfoquinovose → UDP + Sulfoquinovosyldiacylglycerol (n-C16:1)_c + H+ | cytosol | - | UCYN_05060 | -
rxn08298: diacylglycerol kinase (n-C16:1) | 1,2-Diacyl-sn-glycerol dihexadec-9-enoyl + ATP → ADP + 1,2-dihexadec-9-enoyl-sn-glycerol 3-phosphate | cytosol | 2.7.1.107 | UCYN_06510 | -
rxn08550: glycerol-3-phosphate acyltransferase (C16:1) | Glycerol-3-phosphate + Hexadecenoyl-ACP → 1-hexadec-9-enoyl-sn-glycerol 3-phosphate + ACP | cytosol | 2.3.1.15 | UCYN_03550 | -
rxn02132: 7,8-Dihydrobiopterin:NADP+ oxidoreductase | 7,8-Dihydrobiopterin + NADP ⇌ H+ + NADPH + Sepiapterin | cytosol | 1.1.1.153 | UCYN_06580 | -
rxn01241b: Dihydrolipoamide:FAD+ oxidoreductase | Dihydrolipoamide + FAD ⇌ H+ + FADH2 + Lipoamide | cytosol | 1.8.1.4 | UCYN_04240 | -
rxn09498: glycine-cleavage system (lipoamide) irreversible, mitochondrial | Tetrahydrofolate + S-aminomethyldihydrolipoamide → NH3 + Dihydrolipoamide + 5-10-Methylenetetrahydrofolate | cytosol | - | UCYN_05950 and UCYN_04750 and UCYN_04240 and UCYN_11620 | -
rxn09499: glycine-cleavage complex (lipoamide), mitochondrial | Dihydrolipoamide + H+ + Glycine ⇌ S-aminomethyldihydrolipoamide + CO2 | cytosol | - | UCYN_04750 | -